Cysteine and methionine metabolism in Lactiplantibacillus plantarum
Subsystem of Lactobacillus plantarum strain NI326 (Tjmoutinho/Lactobacillus), a genome-scale metabolic model of Lactiplantibacillus plantarum. It holds 18 reactions and 18 genes.
The model file names no subsystems; reactions are grouped by the subsystem or pathway that their identifiers have in BiGG, VMH, KEGG or MetaCyc, so a group may be only a fragment of its pathway.

- Acetyl-CoA + L-Serine => CoA + O-Acetyl-L-serine in the cytosol. acetyl-CoA:L-serine O-acetyltransferase (EC 2.3.1.30), encoded by 1590_._593_._peg_._177.
- H2O + 5-Methylthioadenosine <=> Adenine + 5-Methylthio-D-ribose in the cytosol. Methylthioadenosine methylthioribohydrolase (EC 3.2.2.16, 3.2.2.9), encoded by 1590_._593_._peg_._1879 and 1590_._593_._peg_._1879.
- H2O + S-Adenosyl-homocysteine <=> Adenine + S-Ribosylhomocysteine in the cytosol. S-Adenosyl-L-homocysteine homocysteinylribohydrolase (EC 3.2.2.9), encoded by 1590_._593_._peg_._1879 and 1590_._593_._peg_._1879.
- H2O + L-Cysteine => NH3 + Pyruvate + H+ + H2S in the cytosol. L-Cysteine hydrogen-sulfide-lyase (deaminating; pyruvate-forming) (EC 4.1.99.1, 4.4.1.1, 4.4.1.28), encoded by 1590_._593_._peg_._178.
- H2S + O-Succinyl-L-homoserine => Succinate + Homocysteine in the cytosol. O4-succinyl-L-homoserine:hydrogen sulfide S-(3-amino-3-carboxypropyl)transferase (EC 2.5.1.-, 2.5.1.48), encoded by 1590_._593_._peg_._2220.
- S-Adenosyl-L-methionine + Homocysteine => S-Adenosyl-homocysteine + L-Methionine + H+ in the cytosol. S-Adenosyl-L-methionine:L-homocysteine S-methyltransferase (EC 2.1.1.10), encoded by 1590_._593_._peg_._1126.
- H2O + S-Adenosyl-homocysteine <=> Homocysteine + Adenosine in the cytosol. S-Adenosyl-L-homocysteine hydrolase (EC 3.3.1.1), encoded by 1590_._593_._peg_._1436.
- Homocysteine + 5-Methyltetrahydropteroyltri-L-glutamate <=> L-Methionine + Tetrahydropteroyltri-L-glutamate in the cytosol. 5-Methyltetrahydropteroyltri-L-glutamate:L-homocysteine S-methyltransferase (EC 2.1.1.14), encoded by 1590_._593_._peg_._1179 or 1590_._593_._peg_._1611.
- H2O + ATP + L-Methionine => Phosphate + PPi + S-Adenosyl-L-methionine + H+ in the cytosol. ATP:L-methionine S-adenosyltransferase (EC 2.5.1.6), encoded by 1590_._593_._peg_._1129.
- L-Glutamate + 4-methylthio 2-oxobutyrate <=> 2-Oxoglutarate + L-Methionine in the cytosol. 2-keto-4-methylthiobutyrate transamination (EC 2.6.1.5, 2.6.1.57), encoded by 1590_._593_._peg_._271.
- Homocysteine + 5-Methyltetrahydrofolate => L-Methionine + Tetrahydrofolate in the cytosol. 5-Methyltetrahydrofolate:L-homocysteine S-methyltransferase (EC 2.1.1.13), no gene assigned.
- H2S + O-Acetyl-L-homoserine => Acetate + Homocysteine in the cytosol. O-acetyl-L-homoserine:hydrogen sulfide S-(3-amino-3-carboxypropyl)transferase (EC 2.5.1.49, 4.2.99.10), encoded by 1590_._593_._peg_._2220.
- L-Cysteine + O-Acetyl-L-homoserine <=> Acetate + H+ + Cystathionine in the cytosol. O-Acetyl-L-homoserine succinate-lyase (adding cysteine) (EC 2.5.1.48), encoded by 1590_._593_._peg_._2289.
- Acetyl-CoA + L-Homoserine <=> CoA + O-Acetyl-L-homoserine in the cytosol. Acetyl-CoA:L-homoserine O-acetyltransferase (EC 2.3.1.31), encoded by 1590_._593_._peg_._407.
- H2S2O3 + O-Acetyl-L-homoserine + trdrd => Acetate + H+ + Sulfite + Homocysteine + trdox in the cytosol. O-acetyl-L-homoserine acetate-lyase (L-homocysteine forming), encoded by 1590_._593_._peg_._2220.
- NAD + 3-Mercaptolactate <=> NADH + H+ + Mercaptopyruvate in the cytosol. 3-Mercaptolactate:NAD+ oxidoreductase (EC 1.1.1.27), encoded by 1590_._593_._peg_._1085 or 1590_._593_._peg_._2029 or 1590_._593_._peg_._281 or 1590_._593_._peg_._415 or 1590_._593_._peg_._928.
- Succinyl-CoA + L-Homoserine => CoA + O-Succinyl-L-homoserine in the cytosol. Succinyl-CoA:L-homoserine O-succinyltransferase (EC 2.3.1.46), encoded by 1590_._593_._peg_._2221.
- H2O + O-Succinyl-L-homoserine => NH3 + Succinate + H+ + 2-Oxobutyrate in the cytosol. O-Succinyl-L-homoserine succinate-lyase (deaminating; 2-oxobutanoate-forming) (EC 2.5.1.48, 4.3.1.-), encoded by 1590_._593_._peg_._2289.

Genes: 1590_._593_._peg_._177, 1590_._593_._peg_._1879, 1590_._593_._peg_._1126, 1590_._593_._peg_._2220, 1590_._593_._peg_._1179, 1590_._593_._peg_._1611, 1590_._593_._peg_._178, 1590_._593_._peg_._1129, 1590_._593_._peg_._2289, 1590_._593_._peg_._407, 1590_._593_._peg_._1085, 1590_._593_._peg_._2029, 1590_._593_._peg_._281, 1590_._593_._peg_._415, 1590_._593_._peg_._928, 1590_._593_._peg_._271, 1590_._593_._peg_._1436, 1590_._593_._peg_._2221